One subsystem of AGORA2 Helicobacter pylori Hp A 8, a genome-scale metabolic model of Helicobacter pylori Hp A 8, version 2.01: 10 reactions and 1 gene.
Reactions are grouped by the subsystem they have in other AGORA2 strains.

1. Cobinamide adenyltransferase, EC 2.5.1.17
   ATP + Cobinamide + H+ <=> Adenosyl cobinamide + triphosphate(5-)  (cytoplasm)
   MetaNetX MNXR81868

2. Adenosyl cobinamide kinase, EC 2.7.1.156
   Adenosyl cobinamide + ATP => Adenosyl cobinamide phosphate + ADP + H+  (cytoplasm)
   MetaNetX MNXR81559

3. Adenosyl cobinamide phosphate guanyltransferase, EC 2.7.1.156
   Adenosyl cobinamide phosphate + GTP + H+ => Adenosine-GDP-cobinamide + Diphosphate  (cytoplasm)
   MetaNetX MNXR356

4. Adenosylcobalamin 5-phosphate synthase, EC 3.1.3.73
   Adenosine-GDP-cobinamide + N1-(alpha-D-ribosyl)-5,6-dimethylbenzimidazole => Adenosylcobalamin + GMP + H+  (cytoplasm)
   MetaNetX MNXR81563

5. Oxygen Independent coproporphyrinogen-III oxidase, EC 1.3.99.22
   2 S-Adenosyl-L-methionine + Coproporphyrinogen III => 2 CO2 + 2 5-Deoxyadenosine + 2 L-methionine + Protoporphyrinogen IX  (cytoplasm)
   Genes: DV54_RS05085
   MetaNetX MNXR1273

6. protoporphyrinogen oxidase (anaerobic), EC 1.3.3.4
   3 Fumarate + Protoporphyrinogen IX => Protoporphyrin + 3 Succinate  (cytoplasm)
   MetaNetX MNXR69778

7. alpha-ribazole 5-phosphate phosphatase, EC 3.1.3.-
   N1-(5-Phospho-alpha-D-ribosyl)-5,6-dimethylbenzimidazole + H2O => phosphate + N1-(alpha-D-ribosyl)-5,6-dimethylbenzimidazole  (cytoplasm)
   MetaNetX MNXR4671

8. uroporphyrinogen methyltransferase, EC 2.1.1.107
   2 S-Adenosyl-L-methionine + Uroporphyrinogen III => 2 S-Adenosyl-L-homocysteine + dihydrosirohydrochlorin + H+  (cytoplasm)
   MetaNetX MNXR5286

9. sirohydrochlorin dehydrogenase (NAD), EC 1.3.1.76, 2.1.1.107
   dihydrosirohydrochlorin + NAD+ => H+ + NADH + sirohydrochlorin  (cytoplasm)
   MetaNetX MNXR69898

10. sirohydrochlorin ferrochelatase, EC 2.1.1.107, 1.3.1.76, 4.99.1.4
   Fe2+ + sirohydrochlorin => 3 H+ + Siroheme  (cytoplasm)
   MetaNetX MNXR69900

Subsystem: Vitamin B12 metabolism